One subsystem of filtered-Reactions.tbl (DriesClose/Validation-PaRMMoSaHN), a genome-scale metabolic model of an organism or community that the file does not name: 7 reactions and 1 gene.

1. L-Aspartate:2-oxoglutarate aminotransferase, EC 2.6.1.1
   2-Oxoglutarate + L-Aspartate <-> L-Glutamate + Oxaloacetate  (cytosol)
   Genes: BPNJPA_14310

2. L-Phenylalanine:2-oxoglutarate aminotransferase, EC 2.6.1.1, 2.6.1.57, 2.6.1.27
   2-Oxoglutarate + L-Phenylalanine <-> L-Glutamate + Phenylpyruvate  (cytosol)
   Genes: BPNJPA_14310

3. L-Tyrosine:2-oxoglutarate aminotransferase, EC 2.6.1.1
   2-Oxoglutarate + L-Tyrosine <-> L-Glutamate + p-hydroxyphenylpyruvate  (cytosol)
   Genes: BPNJPA_14310

4. L-Cysteine:2-oxoglutarate aminotransferase, EC 2.6.1.1
   2-Oxoglutarate + L-Cysteine <-> L-Glutamate + Mercaptopyruvate  (cytosol)
   Genes: BPNJPA_14310

5. L-Cysteate:2-oxoglutarate aminotransferase, EC 2.6.1.1
   2-Oxoglutarate + L-Cysteate <-> L-Glutamate + 3-Sulfopyruvate  (cytosol)
   Genes: BPNJPA_14310

6. 3-Sulfino-L-alanine:2-oxoglutarate aminotransferase, EC 2.6.1.1
   2-Oxoglutarate + 3-Sulfinoalanine <-> L-Glutamate + 3-Sulfinopyruvate  (cytosol)
   Genes: BPNJPA_14310

7. L-erythro-4-Hydroxyglutamate:2-oxoglutarate aminotransferase, EC 2.6.1.1
   2-Oxoglutarate + (2S,4R)-2-amino-4-hydroxypentanedioate <-> L-Glutamate + (2R)-2-hydroxy-4-oxopentanedioate  (cytosol)
   Genes: BPNJPA_14310

Subsystem: L-aspartate degradation II